Path2Models BMID000000142189: Pyrimidine metabolism
Organism: Candidatus Arthromitus sp. SFB-mouse-Yit
29 reactions and 29 genes.
The model assigns no subsystems; reactions are grouped by the KEGG pathway of their KEGG reaction, so a group may be only a fragment of its pathway. Arrows are two-way because the pipeline did not curate directions.

- UDP + ADP ⇌ ATP + UMP(2-) in the intracellular. ATP:UMP phosphotransferase (EC 2.7.4.14, 2.7.4.22, 2.7.4.25, 2.7.4.4), encoded by MOUSESFB_0681.
- uracil + 5-phosphoribosyl diphosphate ⇌ diphosphate(3-) + UMP(2-) in the intracellular. UMP:diphosphate phospho-alpha-D-ribosyltransferase (EC 2.4.2.9), encoded by MOUSESFB_0723 or MOUSESFB_1188.
- diphosphate(3-) + A 3'-phosphopolynucleotide ⇌ UTP (3-) + A 3'-phosphopolynucleotide in the intracellular. UTP:RNA uridylyltransferase (EC 2.7.7.48, 2.7.7.52, 2.7.7.6), encoded by MOUSESFB_0557 or MOUSESFB_1278 or MOUSESFB_1312 or MOUSESFB_1313.
- UDP + A 3'-phosphopolynucleotide ⇌ A 3'-phosphopolynucleotide + phosphate in the intracellular. polyribonucleotide:phosphate uridylyltransferase (EC 2.7.7.8), encoded by MOUSESFB_0697.
- A 3'-phosphopolynucleotide + CTP(3-) ⇌ diphosphate(3-) + A 3'-phosphopolynucleotide in the intracellular. CTP:RNA cytidylyltransferase (DNA-directed) (EC 2.7.7.48, 2.7.7.6), encoded by MOUSESFB_0557 or MOUSESFB_1278 or MOUSESFB_1312 or MOUSESFB_1313.
- CDP + A 3'-phosphopolynucleotide ⇌ A 3'-phosphopolynucleotide + phosphate in the intracellular. polyribonucleotide:phosphate cytidylyltransferase (EC 2.7.7.8), encoded by MOUSESFB_0697.
- diphosphate(3-) + DNA ⇌ dCTP(3-) + DNA in the intracellular. Deoxycytidine triphosphate:DNA deoxynucleotidyltransferase (DNA-directed) (EC 2.7.7.7), encoded by MOUSESFB_0002 or MOUSESFB_0032 or MOUSESFB_0082 or MOUSESFB_0242 or MOUSESFB_0687 or MOUSESFB_0884 or MOUSESFB_1333.
- diphosphate(3-) + DNA ⇌ dTTP(3-) + DNA in the intracellular. deoxythymidine triphosphate:DNA deoxynucleotidyltransferase (DNA-directed) (EC 2.7.7.7), encoded by MOUSESFB_0002 or MOUSESFB_0032 or MOUSESFB_0082 or MOUSESFB_0242 or MOUSESFB_0687 or MOUSESFB_0884 or MOUSESFB_1333.
- H2O + dUTP(3-) ⇌ H(+) + diphosphate(3-) + dUMP in the intracellular. dUTP nucleotidohydrolase (EC 3.6.1.19, 3.6.1.23), encoded by MOUSESFB_1020 or MOUSESFB_0365.
- dUDP + ADP ⇌ dUMP + ATP in the intracellular. ATP:dUMP phosphotransferase (EC 2.7.4.14, 2.7.4.22, 2.7.4.25, 2.7.4.4, 2.7.4.9, 2.7.4.-), encoded by MOUSESFB_1334.
- H(+) + dUMP + ADP ⇌ ATP + 2'-deoxyuridine in the intracellular. ATP:deoxyuridine 5'-phosphotransferase (EC 2.7.1.21, 2.7.1.76), encoded by MOUSESFB_1193.
- H(+) + H2O + 2'-deoxycytidine ⇌ NH4(+) + 2'-deoxyuridine in the intracellular. Deoxycytidine aminohydrolase (EC 3.5.4.14, 3.5.4.5), encoded by MOUSESFB_0494.
- 2'-deoxyuridine + phosphate ⇌ uracil + 2-deoxy-alpha-D-ribose 1-phosphate(2-) in the intracellular. deoxyuridine:orthophosphate 2-deoxy-D-ribosyltransferase (EC 2.4.2.1, 2.4.2.2, 2.4.2.23, 2.4.2.4), encoded by MOUSESFB_0338.
- H(+) + H2O + cytosine ⇌ NH4(+) + uracil in the intracellular. Cytosine aminohydrolase (EC 3.5.4.1), encoded by MOUSESFB_1160.
- 2 H(+) + CTP(3-) + ADP + phosphate ⇌ UTP (3-) + NH4(+) + ATP in the intracellular. UTP:ammonia ligase (ADP-forming) (EC 6.3.4.2), encoded by MOUSESFB_1196.
- H(+) + H2O + cytidine ⇌ NH4(+) + uridine in the intracellular. Cytidine aminohydrolase (EC 3.5.4.5), encoded by MOUSESFB_0494.
- H(+) + H2O + 5-methylcytosine ⇌ NH4(+) + thymine in the intracellular. 5-Methylcytosine aminohydrolase (EC 3.5.4.1), encoded by MOUSESFB_1160.
- 2 H(+) + CTP(3-) + ADP + L-glutamate + phosphate ⇌ UTP (3-) + H2O + ATP + L-glutamine zwitterion in the intracellular. UTP:L-glutamine amido-ligase (ADP-forming) (EC 6.3.4.2), encoded by MOUSESFB_1196.
- H(+) + diphosphate(3-) + UMP(2-) ⇌ UTP (3-) + H2O in the intracellular. Uridine triphosphate pyrophosphohydrolase (EC 3.1.3.31, 3.1.4.1, 3.6.1.19, 3.6.1.23, 3.6.1.8, 3.6.1.9), encoded by MOUSESFB_0365.
- (6R)-5,10-methylenetetrahydrofolate + dUMP ⇌ dTMP + dihydrofolate(2-) in the intracellular. 5,10-Methylenetetrahydrofolate:dUMP C-methyltransferase (EC 2.1.1.45), encoded by MOUSESFB_0424.
- dTDP + ADP ⇌ dTMP + ATP in the intracellular. ATP:dTMP phosphotransferase (EC 2.7.4.12, 2.7.4.9), encoded by MOUSESFB_1334.
- H(+) + dTMP + ADP ⇌ ATP + thymidine in the intracellular. ATP:thymidine 5'-phosphotransferase (EC 2.7.1.21), encoded by MOUSESFB_1193.
- cytidine + phosphate ⇌ alpha-D-ribose 1-phosphate(2-) + cytosine in the intracellular. Cytidine:orthophosphate alpha-D-ribosyltransferase (EC 2.4.2.2), encoded by MOUSESFB_1052.
- H2O + cytidine ⇌ beta-D-ribose + cytosine in the intracellular. Cytidine ribohydrolase (EC 3.2.2.1, 3.2.2.3, 3.2.2.8), encoded by MOUSESFB_1052.
- H2O + 2',3'-cyclic UMP ⇌ H(+) + 3'-UMP in the intracellular. 2',3'-Cyclic UMP 3'-nucleotidohydrolase (EC 3.1.4.16), encoded by MOUSESFB_0607.
- H2O + 2',3'-cyclic CMP ⇌ H(+) + 3'-CMP in the intracellular. 2',3'-Cyclic CMP 3'-nucleotidohydrolase (EC 3.1.4.16), encoded by MOUSESFB_0607.
- thioredoxin + UDP ⇌ thioredoxin disulfide + H2O + dUDP in the intracellular. 2'-Deoxyuridine 5'-diphosphate:oxidized-thioredoxin 2'-oxidoreductase (EC 1.17.4.1), encoded by MOUSESFB_1115.
- H(+) + thioredoxin disulfide + NADPH ⇌ thioredoxin + NADP(+) in the intracellular. NADPH:oxidized-thioredoxin oxidoreductase (EC 1.6.4.5, 1.8.1.9), encoded by MOUSESFB_1090 or MOUSESFB_1211.
- thioredoxin + CDP ⇌ thioredoxin disulfide + H2O + dCDP in the intracellular. 2'-Deoxycytidine diphosphate:oxidized-thioredoxin 2'-oxidoreductase (EC 1.17.4.1), encoded by MOUSESFB_1115.

Genes: MOUSESFB_1115, MOUSESFB_0681, MOUSESFB_0697, MOUSESFB_0557, MOUSESFB_1278, MOUSESFB_1312, MOUSESFB_1313, MOUSESFB_1196, MOUSESFB_0723, MOUSESFB_1188, MOUSESFB_0494, MOUSESFB_1160, MOUSESFB_1052, MOUSESFB_1090, MOUSESFB_1211, MOUSESFB_0002, MOUSESFB_0032, MOUSESFB_0082, MOUSESFB_0242, MOUSESFB_0687, MOUSESFB_0884, MOUSESFB_1333, MOUSESFB_1020, MOUSESFB_0365, MOUSESFB_1334, MOUSESFB_1193, MOUSESFB_0338, MOUSESFB_0424, MOUSESFB_0607